A KEGG organism pathway
Organism: Akkermansia muciniphila (Prokaryotes > Bacteria > Verrucomicrobiota > Akkermansia) (part 1 of 5)
The steps and any description are KEGG's general ones. This genome's genes are matched to them by orthology.

[Reaction sequence 1]
1) Acetyl-[acyl-carrier protein] + Malonyl-[acyl-carrier protein] <=> Acetoacetyl-[acp]. Acetyl-[acyl-carrier protein] + Malonyl-[acyl-carrier protein] <=> Acetoacetyl-[acp] + CO2 + Acyl-carrier protein (R04355, EC 2.3.1.179). Catalysed by 3-oxoacyl-[acyl-carrier-protein] synthase II: Amuc_1327.
2) Acetoacetyl-[acp] <=> (3R)-3-Hydroxybutanoyl-[acyl-carrier protein]. (3R)-3-Hydroxybutanoyl-[acyl-carrier protein] + NADP+ <=> Acetoacetyl-[acp] + NADPH + H+ (R04533, EC 1.1.1.100). Catalysed by 3-oxoacyl-[acyl-carrier protein] reductase: Amuc_0994, Amuc_1389.
3) (3R)-3-Hydroxybutanoyl-[acyl-carrier protein] <=> But-2-enoyl-[acyl-carrier protein]. (3R)-3-Hydroxybutanoyl-[acyl-carrier protein] <=> But-2-enoyl-[acyl-carrier protein] + H2O (R04428, EC 4.2.1.59). Catalysed by UDP-3-O-[3-hydroxymyristoyl] N-acetylglucosamine deacetylase / 3-hydroxyacyl-[acyl-carrier-protein] dehydratase: Amuc_1918.
4) But-2-enoyl-[acyl-carrier protein] <=> Butyryl-[acp]. Butyryl-[acp] + NAD+ <=> But-2-enoyl-[acyl-carrier protein] + NADH + H+ (R04429, EC 1.3.1.9). Catalysed by enoyl-[acyl-carrier protein] reductase I: Amuc_1642. Alternatively: Butyryl-[acp] + NADP+ <=> But-2-enoyl-[acyl-carrier protein] + NADPH + H+ (R04430, EC 1.3.1.10, 1.3.1.-). Catalysed by enoyl-[acyl-carrier protein] reductase I: Amuc_1642; mitochondrial enoyl-[acyl-carrier protein] reductase / trans-2-enoyl-CoA reductase: Amuc_1190.
5) Butyryl-[acp] + Malonyl-[acyl-carrier protein] <=> 3-Oxohexanoyl-[acp]. Butyryl-[acp] + Malonyl-[acyl-carrier protein] <=> 3-Oxohexanoyl-[acp] + CO2 + Acyl-carrier protein (R04952, EC 2.3.1.179). Catalysed by 3-oxoacyl-[acyl-carrier-protein] synthase II: Amuc_1327.
6) 3-Oxohexanoyl-[acp] <=> (3R)-3-Hydroxyhexanoyl-[acyl-carrier protein]. (3R)-3-Hydroxyhexanoyl-[acyl-carrier protein] + NADP+ <=> 3-Oxohexanoyl-[acp] + NADPH + H+ (R04953, EC 1.1.1.100). Catalysed by 3-oxoacyl-[acyl-carrier protein] reductase: Amuc_0994, Amuc_1389.
7) (3R)-3-Hydroxyhexanoyl-[acyl-carrier protein] <=> trans-Hex-2-enoyl-[acp]. (3R)-3-Hydroxyhexanoyl-[acyl-carrier protein] <=> trans-Hex-2-enoyl-[acp] + H2O (R04954, EC 4.2.1.59). Catalysed by UDP-3-O-[3-hydroxymyristoyl] N-acetylglucosamine deacetylase / 3-hydroxyacyl-[acyl-carrier-protein] dehydratase: Amuc_1918.
8) trans-Hex-2-enoyl-[acp] <=> Hexanoyl-[acp]. Hexanoyl-[acp] + NAD+ <=> trans-Hex-2-enoyl-[acp] + NADH + H+ (R04955, EC 1.3.1.9). Catalysed by enoyl-[acyl-carrier protein] reductase I: Amuc_1642. Alternatively: Hexanoyl-[acp] + NADP+ <=> trans-Hex-2-enoyl-[acp] + NADPH + H+ (R04956, EC 1.3.1.10, 1.3.1.-). Catalysed by enoyl-[acyl-carrier protein] reductase I: Amuc_1642; mitochondrial enoyl-[acyl-carrier protein] reductase / trans-2-enoyl-CoA reductase: Amuc_1190.
9) Hexanoyl-[acp] + Malonyl-[acyl-carrier protein] <=> 3-Oxooctanoyl-[acp]. Hexanoyl-[acp] + Malonyl-[acyl-carrier protein] <=> 3-Oxooctanoyl-[acp] + CO2 + Acyl-carrier protein (R04957, EC 2.3.1.179). Catalysed by 3-oxoacyl-[acyl-carrier-protein] synthase II: Amuc_1327.
10) 3-Oxooctanoyl-[acp] <=> (3R)-3-Hydroxyoctanoyl-[acyl-carrier protein]. (3R)-3-Hydroxyoctanoyl-[acyl-carrier protein] + NADP+ <=> 3-Oxooctanoyl-[acp] + NADPH + H+ (R04536, EC 1.1.1.100). Catalysed by 3-oxoacyl-[acyl-carrier protein] reductase: Amuc_0994, Amuc_1389.
11) (3R)-3-Hydroxyoctanoyl-[acyl-carrier protein] <=> trans-Oct-2-enoyl-[acp]. (3R)-3-Hydroxyoctanoyl-[acyl-carrier protein] <=> trans-Oct-2-enoyl-[acp] + H2O (R04537, EC 4.2.1.59). Catalysed by UDP-3-O-[3-hydroxymyristoyl] N-acetylglucosamine deacetylase / 3-hydroxyacyl-[acyl-carrier-protein] dehydratase: Amuc_1918.
12) trans-Oct-2-enoyl-[acp] <=> Octanoyl-[acp]. Octanoyl-[acp] + NAD+ <=> trans-Oct-2-enoyl-[acp] + NADH + H+ (R04958, EC 1.3.1.9). Catalysed by enoyl-[acyl-carrier protein] reductase I: Amuc_1642. Alternatively: Octanoyl-[acp] + NADP+ <=> trans-Oct-2-enoyl-[acp] + NADPH + H+ (R04959, EC 1.3.1.10, 1.3.1.-). Catalysed by enoyl-[acyl-carrier protein] reductase I: Amuc_1642; mitochondrial enoyl-[acyl-carrier protein] reductase / trans-2-enoyl-CoA reductase: Amuc_1190.
13) Octanoyl-[acp] + Malonyl-[acyl-carrier protein] <=> 3-Oxodecanoyl-[acp]. Octanoyl-[acp] + Malonyl-[acyl-carrier protein] <=> 3-Oxodecanoyl-[acp] + CO2 + Acyl-carrier protein (R04960, EC 2.3.1.179). Catalysed by 3-oxoacyl-[acyl-carrier-protein] synthase II: Amuc_1327.
14) 3-Oxodecanoyl-[acp] <=> (3R)-3-Hydroxydecanoyl-[acyl-carrier protein]. (3R)-3-Hydroxydecanoyl-[acyl-carrier protein] + NADP+ <=> 3-Oxodecanoyl-[acp] + NADPH (R04534, EC 1.1.1.100). Catalysed by 3-oxoacyl-[acyl-carrier protein] reductase: Amuc_0994, Amuc_1389.
15) (3R)-3-Hydroxydecanoyl-[acyl-carrier protein] <=> trans-Dec-2-enoyl-[acp]. (3R)-3-Hydroxydecanoyl-[acyl-carrier protein] <=> trans-Dec-2-enoyl-[acp] + H2O (R04535, EC 4.2.1.59). Catalysed by UDP-3-O-[3-hydroxymyristoyl] N-acetylglucosamine deacetylase / 3-hydroxyacyl-[acyl-carrier-protein] dehydratase: Amuc_1918.
16) trans-Dec-2-enoyl-[acp] <=> Decanoyl-[acp]. Decanoyl-[acp] + NAD+ <=> trans-Dec-2-enoyl-[acp] + NADH + H+ (R04961, EC 1.3.1.9). Catalysed by enoyl-[acyl-carrier protein] reductase I: Amuc_1642. Alternatively: Decanoyl-[acp] + NADP+ <=> trans-Dec-2-enoyl-[acp] + NADPH + H+ (R04962, EC 1.3.1.10, 1.3.1.-). Catalysed by enoyl-[acyl-carrier protein] reductase I: Amuc_1642; mitochondrial enoyl-[acyl-carrier protein] reductase / trans-2-enoyl-CoA reductase: Amuc_1190.
17) Decanoyl-[acp] + Malonyl-[acyl-carrier protein] <=> 3-Oxododecanoyl-[acp]. Decanoyl-[acp] + Malonyl-[acyl-carrier protein] <=> 3-Oxododecanoyl-[acp] + CO2 + Acyl-carrier protein (R04963, EC 2.3.1.179). Catalysed by 3-oxoacyl-[acyl-carrier-protein] synthase II: Amuc_1327.
18) 3-Oxododecanoyl-[acp] <=> (3R)-3-Hydroxydodecanoyl-[acyl-carrier protein]. (3R)-3-Hydroxydodecanoyl-[acyl-carrier protein] + NADP+ <=> 3-Oxododecanoyl-[acp] + NADPH + H+ (R04964, EC 1.1.1.100). Catalysed by 3-oxoacyl-[acyl-carrier protein] reductase: Amuc_0994, Amuc_1389.
19) (3R)-3-Hydroxydodecanoyl-[acyl-carrier protein] <=> trans-Dodec-2-enoyl-[acp]. (3R)-3-Hydroxydodecanoyl-[acyl-carrier protein] <=> trans-Dodec-2-enoyl-[acp] + H2O (R04965, EC 4.2.1.59). Catalysed by UDP-3-O-[3-hydroxymyristoyl] N-acetylglucosamine deacetylase / 3-hydroxyacyl-[acyl-carrier-protein] dehydratase: Amuc_1918.
20) trans-Dodec-2-enoyl-[acp] <=> Dodecanoyl-[acyl-carrier protein]. Dodecanoyl-[acyl-carrier protein] + NAD+ <=> trans-Dodec-2-enoyl-[acp] + NADH + H+ (R04724, EC 1.3.1.9). Catalysed by enoyl-[acyl-carrier protein] reductase I: Amuc_1642. Alternatively: Dodecanoyl-[acyl-carrier protein] + NADP+ <=> trans-Dodec-2-enoyl-[acp] + NADPH + H+ (R04725, EC 1.3.1.10, 1.3.1.-). Catalysed by enoyl-[acyl-carrier protein] reductase I: Amuc_1642; mitochondrial enoyl-[acyl-carrier protein] reductase / trans-2-enoyl-CoA reductase: Amuc_1190.
21) Dodecanoyl-[acyl-carrier protein] + Malonyl-[acyl-carrier protein] <=> 3-Oxotetradecanoyl-[acp]. Dodecanoyl-[acyl-carrier protein] + Malonyl-[acyl-carrier protein] <=> 3-Oxotetradecanoyl-[acp] + CO2 + Acyl-carrier protein (R04726, EC 2.3.1.179). Catalysed by 3-oxoacyl-[acyl-carrier-protein] synthase II: Amuc_1327.
22) 3-Oxotetradecanoyl-[acp] <=> (3R)-3-Hydroxytetradecanoyl-[acyl-carrier protein]. (3R)-3-Hydroxytetradecanoyl-[acyl-carrier protein] + NADP+ <=> 3-Oxotetradecanoyl-[acp] + NADPH + H+ (R04566, EC 1.1.1.100). Catalysed by 3-oxoacyl-[acyl-carrier protein] reductase: Amuc_0994, Amuc_1389.
23) (3R)-3-Hydroxytetradecanoyl-[acyl-carrier protein] <=> trans-Tetradec-2-enoyl-[acp]. (3R)-3-Hydroxytetradecanoyl-[acyl-carrier protein] <=> trans-Tetradec-2-enoyl-[acp] + H2O (R04568, EC 4.2.1.59). Catalysed by UDP-3-O-[3-hydroxymyristoyl] N-acetylglucosamine deacetylase / 3-hydroxyacyl-[acyl-carrier-protein] dehydratase: Amuc_1918.
24) trans-Tetradec-2-enoyl-[acp] <=> Tetradecanoyl-[acp]. Tetradecanoyl-[acp] + NAD+ <=> trans-Tetradec-2-enoyl-[acp] + NADH + H+ (R04966, EC 1.3.1.9). Catalysed by enoyl-[acyl-carrier protein] reductase I: Amuc_1642. Alternatively: Tetradecanoyl-[acp] + NADP+ <=> trans-Tetradec-2-enoyl-[acp] + NADPH + H+ (R04967, EC 1.3.1.10, 1.3.1.-). Catalysed by enoyl-[acyl-carrier protein] reductase I: Amuc_1642; mitochondrial enoyl-[acyl-carrier protein] reductase / trans-2-enoyl-CoA reductase: Amuc_1190.
25) Tetradecanoyl-[acp] + Malonyl-[acyl-carrier protein] <=> 3-Oxohexadecanoyl-[acp]. Tetradecanoyl-[acp] + Malonyl-[acyl-carrier protein] <=> 3-Oxohexadecanoyl-[acp] + CO2 + Acyl-carrier protein (R04968, EC 2.3.1.179). Catalysed by 3-oxoacyl-[acyl-carrier-protein] synthase II: Amuc_1327.
26) 3-Oxohexadecanoyl-[acp] <=> (3R)-3-Hydroxypalmitoyl-[acyl-carrier protein]. (3R)-3-Hydroxypalmitoyl-[acyl-carrier protein] + NADP+ <=> 3-Oxohexadecanoyl-[acp] + NADPH + H+ (R04543, EC 1.1.1.100). Catalysed by 3-oxoacyl-[acyl-carrier protein] reductase: Amuc_0994, Amuc_1389.
27) (3R)-3-Hydroxypalmitoyl-[acyl-carrier protein] <=> trans-Hexadec-2-enoyl-[acp]. (3R)-3-Hydroxypalmitoyl-[acyl-carrier protein] <=> trans-Hexadec-2-enoyl-[acp] + H2O (R04544, EC 4.2.1.59). Catalysed by UDP-3-O-[3-hydroxymyristoyl] N-acetylglucosamine deacetylase / 3-hydroxyacyl-[acyl-carrier-protein] dehydratase: Amuc_1918.
28) trans-Hexadec-2-enoyl-[acp] <=> Hexadecanoyl-[acp]. Hexadecanoyl-[acp] + NAD+ <=> trans-Hexadec-2-enoyl-[acp] + NADH + H+ (R04969, EC 1.3.1.9). Catalysed by enoyl-[acyl-carrier protein] reductase I: Amuc_1642. Alternatively: Hexadecanoyl-[acp] + NADP+ <=> trans-Hexadec-2-enoyl-[acp] + NADPH + H+ (R04970, EC 1.3.1.10, 1.3.1.-). Catalysed by enoyl-[acyl-carrier protein] reductase I: Amuc_1642; mitochondrial enoyl-[acyl-carrier protein] reductase / trans-2-enoyl-CoA reductase: Amuc_1190.

[Reaction sequence 2]
1) Acetyl-CoA + Oxaloacetate <=> Citrate. Citrate + CoA <=> Acetyl-CoA + H2O + Oxaloacetate (R00351, EC 2.3.3.1, 2.3.3.5). Catalysed by citrate synthase: Amuc_1572.
2) Citrate <=> Isocitrate. Citrate <=> cis-Aconitate + H2O (R01325, EC 4.2.1.3). Catalysed by aconitate hydratase: Amuc_0904. Then: Isocitrate <=> cis-Aconitate + H2O (R01900, EC 4.2.1.3). Catalysed by aconitate hydratase: Amuc_0904. Alternatively: Citrate <=> Isocitrate (R01324, EC 4.2.1.3). Catalysed by aconitate hydratase: Amuc_0904.
3) Isocitrate <=> 2-Oxoglutarate. Isocitrate + NADP+ <=> Oxalosuccinate + NADPH + H+ (R01899, EC 1.1.1.42). Catalysed by isocitrate dehydrogenase: Amuc_1880. Then: Oxalosuccinate <=> 2-Oxoglutarate + CO2 (R00268, EC 1.1.1.42). Catalysed by isocitrate dehydrogenase: Amuc_1880. Alternatively: Isocitrate + NADP+ <=> 2-Oxoglutarate + CO2 + NADPH + H+ (R00267, EC 1.1.1.42). Catalysed by isocitrate dehydrogenase: Amuc_1880.
4) 2-Oxoglutarate + Enzyme N6-(lipoyl)lysine => [Dihydrolipoyllysine-residue succinyltransferase] S-succinyldihydrolipoyllysine. 2-Oxoglutarate + Thiamin diphosphate <=> 3-Carboxy-1-hydroxypropyl-ThPP + CO2 (R00621, EC 1.2.4.2). Catalysed by 2-oxoglutarate dehydrogenase E1 component: Amuc_1693. Then: 3-Carboxy-1-hydroxypropyl-ThPP + Enzyme N6-(lipoyl)lysine <=> [Dihydrolipoyllysine-residue succinyltransferase] S-succinyldihydrolipoyllysine + Thiamin diphosphate (R03316, EC 1.2.4.2). Catalysed by 2-oxoglutarate dehydrogenase E1 component: Amuc_1693. Alternatively: 2-Oxoglutarate + Enzyme N6-(lipoyl)lysine <=> [Dihydrolipoyllysine-residue succinyltransferase] S-succinyldihydrolipoyllysine + CO2 (R01700, EC 1.2.4.2). Catalysed by 2-oxoglutarate dehydrogenase E1 component: Amuc_1693.
5) [Dihydrolipoyllysine-residue succinyltransferase] S-succinyldihydrolipoyllysine => Succinyl-CoA + Enzyme N6-(dihydrolipoyl)lysine. Succinyl-CoA + Enzyme N6-(dihydrolipoyl)lysine <=> CoA + [Dihydrolipoyllysine-residue succinyltransferase] S-succinyldihydrolipoyllysine (R02570, EC 2.3.1.61). Catalysed by 2-oxoglutarate dehydrogenase E2 component (dihydrolipoamide succinyltransferase): Amuc_1692.
6) Enzyme N6-(dihydrolipoyl)lysine <=> Enzyme N6-(lipoyl)lysine. Enzyme N6-(dihydrolipoyl)lysine + NAD+ <=> Enzyme N6-(lipoyl)lysine + NADH + H+ (R07618, EC 1.8.1.4). Catalysed by dihydrolipoyl dehydrogenase: Amuc_1689.
7) Succinyl-CoA <=> Succinate. ATP + Succinate + CoA <=> ADP + Orthophosphate + Succinyl-CoA (R00405, EC 6.2.1.5). Catalysed by succinyl-CoA synthetase alpha subunit: Amuc_1712; succinyl-CoA synthetase beta subunit: Amuc_1713.
8) Succinate <=> Fumarate. Quinone + Succinate <=> Hydroquinone + Fumarate (R02164, EC 1.3.5.1). Catalysed by succinate dehydrogenase flavoprotein subunit: Amuc_0985; succinate dehydrogenase iron-sulfur subunit: Amuc_0984; succinate dehydrogenase cytochrome b subunit: Amuc_0986.
9) Fumarate <=> (S)-Malate. (S)-Malate <=> Fumarate + H2O (R01082, EC 4.2.1.2). Catalysed by fumarate hydratase, class I: Amuc_2144.
10) (S)-Malate <=> Oxaloacetate. (S)-Malate + NAD+ <=> Oxaloacetate + NADH + H+ (R00342, EC 1.1.1.37). Catalysed by malate dehydrogenase: Amuc_1436.

[Reaction sequence 3]
1) Pyruvate <=> (S)-2-Acetolactate. (S)-2-Acetolactate + CO2 <=> 2 Pyruvate (R00226, EC 2.2.1.6). Catalysed by acetolactate synthase I/II/III large subunit: Amuc_1650; acetolactate synthase I/III small subunit: Amuc_0809.
2) (S)-2-Acetolactate <=> 3-Hydroxy-3-methyl-2-oxobutanoic acid (R05071, EC 1.1.1.86). Catalysed by ketol-acid reductoisomerase: Amuc_1178.
3) 3-Hydroxy-3-methyl-2-oxobutanoic acid => (R)-2,3-Dihydroxy-3-methylbutanoate. (R)-2,3-Dihydroxy-3-methylbutanoate + NADP+ <=> 3-Hydroxy-3-methyl-2-oxobutanoic acid + NADPH + H+ (R04440, EC 1.1.1.86). Catalysed by ketol-acid reductoisomerase: Amuc_1178.
  Alternative to steps 2-3: (S)-2-Acetolactate => (R)-2,3-Dihydroxy-3-methylbutanoate. (R)-2,3-Dihydroxy-3-methylbutanoate + NADP+ <=> (S)-2-Acetolactate + NADPH + H+ (R04439, EC 1.1.1.86). Catalysed by ketol-acid reductoisomerase: Amuc_1178.
4) (R)-2,3-Dihydroxy-3-methylbutanoate <=> 3-Methyl-2-oxobutanoic acid. (R)-2,3-Dihydroxy-3-methylbutanoate <=> 3-Methyl-2-oxobutanoic acid + H2O (R04441, EC 4.2.1.9). Catalysed by dihydroxy-acid dehydratase: Amuc_1111.
5) 3-Methyl-2-oxobutanoic acid <=> L-Valine. L-Valine + 2-Oxoglutarate <=> 3-Methyl-2-oxobutanoic acid + L-Glutamate (R01214, EC 2.6.1.42). Catalysed by branched-chain amino acid aminotransferase: Amuc_0723.
6) New starting compound: 2-Oxobutanoate <=> (S)-2-Aceto-2-hydroxybutanoate. Pyruvate + 2-Oxobutanoate <=> (S)-2-Aceto-2-hydroxybutanoate + CO2 (R08648, EC 2.2.1.6). Catalysed by acetolactate synthase I/II/III large subunit: Amuc_1650; acetolactate synthase I/III small subunit: Amuc_0809.
7) (S)-2-Aceto-2-hydroxybutanoate <=> (R)-3-Hydroxy-3-methyl-2-oxopentanoate (R05069, EC 1.1.1.86). Catalysed by ketol-acid reductoisomerase: Amuc_1178.
8) (R)-3-Hydroxy-3-methyl-2-oxopentanoate => (R)-2,3-Dihydroxy-3-methylpentanoate. (R)-2,3-Dihydroxy-3-methylpentanoate + NADP+ <=> (R)-3-Hydroxy-3-methyl-2-oxopentanoate + NADPH + H+ (R05068, EC 1.1.1.86). Catalysed by ketol-acid reductoisomerase: Amuc_1178.
9) (R)-2,3-Dihydroxy-3-methylpentanoate <=> (S)-3-Methyl-2-oxopentanoic acid. (R)-2,3-Dihydroxy-3-methylpentanoate <=> (S)-3-Methyl-2-oxopentanoic acid + H2O (R05070, EC 4.2.1.9). Catalysed by dihydroxy-acid dehydratase: Amuc_1111.
10) (S)-3-Methyl-2-oxopentanoic acid <=> L-Isoleucine. L-Isoleucine + 2-Oxoglutarate <=> (S)-3-Methyl-2-oxopentanoic acid + L-Glutamate (R02199, EC 2.6.1.42). Catalysed by branched-chain amino acid aminotransferase: Amuc_0723.

[Reaction sequence 4]
1) alpha-D-Glucose <=> alpha-D-Glucose 6-phosphate. ATP + alpha-D-Glucose <=> ADP + alpha-D-Glucose 6-phosphate (R01786, EC 2.7.1.2). Catalysed by glucokinase: Amuc_0097, Amuc_1094.
2) alpha-D-Glucose 6-phosphate <=> D-Fructose 6-phosphate (R13199, EC 5.3.1.9). Catalysed by glucose-6-phosphate isomerase: Amuc_1975.
3) D-Fructose 6-phosphate <=> D-Fructose 1,6-bisphosphate. ATP + D-Fructose 6-phosphate <=> ADP + D-Fructose 1,6-bisphosphate (R00756, EC 2.7.1.11). Catalysed by 6-phosphofructokinase 1: Amuc_0210; ATP-dependent phosphofructokinase / diphosphate-dependent phosphofructokinase: Amuc_1481, Amuc_1671.
4) D-Fructose 1,6-bisphosphate <=> Glycerone phosphate + D-Glyceraldehyde 3-phosphate (R01068, EC 4.1.2.13). Catalysed by fructose-bisphosphate aldolase, class II: Amuc_0721.
5) Glycerone phosphate <=> D-Glyceraldehyde 3-phosphate. D-Glyceraldehyde 3-phosphate <=> Glycerone phosphate (R01015, EC 5.3.1.1). Catalysed by triosephosphate isomerase (TIM): Amuc_0562.
6) D-Glyceraldehyde 3-phosphate <=> 3-Phospho-D-glyceroyl phosphate. D-Glyceraldehyde 3-phosphate + Orthophosphate + NAD+ <=> 3-Phospho-D-glyceroyl phosphate + NADH + H+ (R01061, EC 1.2.1.12). Catalysed by glyceraldehyde 3-phosphate dehydrogenase (phosphorylating): Amuc_1417.
7) 3-Phospho-D-glyceroyl phosphate <=> 3-Phospho-D-glycerate. ATP + 3-Phospho-D-glycerate <=> ADP + 3-Phospho-D-glyceroyl phosphate (R01512, EC 2.7.2.3). Catalysed by phosphoglycerate kinase: Amuc_1418.
8) 3-Phospho-D-glycerate <=> 2-Phospho-D-glycerate. 2-Phospho-D-glycerate <=> 3-Phospho-D-glycerate (R01518, EC 5.4.2.12). Catalysed by 2,3-bisphosphoglycerate-independent phosphoglycerate mutase: Amuc_0309.
9) 2-Phospho-D-glycerate <=> Phosphoenolpyruvate. 2-Phospho-D-glycerate <=> Phosphoenolpyruvate + H2O (R00658, EC 4.2.1.11). Catalysed by enolase 1/2/3: Amuc_0844, Amuc_1184.
10) Phosphoenolpyruvate <=> Pyruvate. ATP + Pyruvate <=> ADP + Phosphoenolpyruvate (R00200, EC 2.7.1.40). Catalysed by pyruvate kinase: Amuc_0431.

[Reaction sequence 5]
1) L-Aspartate <=> 4-Phospho-L-aspartate. ATP + L-Aspartate <=> ADP + 4-Phospho-L-aspartate (R00480, EC 2.7.2.4). Catalysed by aspartate kinase: Amuc_1965.
2) 4-Phospho-L-aspartate <=> L-Aspartate 4-semialdehyde. L-Aspartate 4-semialdehyde + Orthophosphate + NADP+ <=> 4-Phospho-L-aspartate + NADPH + H+ (R02291, EC 1.2.1.11). Catalysed by aspartate-semialdehyde dehydrogenase: Amuc_1265.
3) L-Aspartate 4-semialdehyde <=> (2S,4S)-4-Hydroxy-2,3,4,5-tetrahydrodipicolinate. L-Aspartate 4-semialdehyde + Pyruvate <=> (2S,4S)-4-Hydroxy-2,3,4,5-tetrahydrodipicolinate + H2O (R10147, EC 4.3.3.7). Catalysed by 4-hydroxy-tetrahydrodipicolinate synthase: Amuc_0258.
4) (2S,4S)-4-Hydroxy-2,3,4,5-tetrahydrodipicolinate <=> 2,3,4,5-Tetrahydrodipicolinate. 2,3,4,5-Tetrahydrodipicolinate + NAD+ + H2O <=> (2S,4S)-4-Hydroxy-2,3,4,5-tetrahydrodipicolinate + NADH + H+ (R04198, EC 1.17.1.8). Catalysed by 4-hydroxy-tetrahydrodipicolinate reductase: Amuc_0257. Alternatively: 2,3,4,5-Tetrahydrodipicolinate + NADP+ + H2O <=> (2S,4S)-4-Hydroxy-2,3,4,5-tetrahydrodipicolinate + NADPH + H+ (R04199, EC 1.17.1.8). Catalysed by 4-hydroxy-tetrahydrodipicolinate reductase: Amuc_0257.
5) 2,3,4,5-Tetrahydrodipicolinate <=> LL-2,6-Diaminoheptanedioate. LL-2,6-Diaminoheptanedioate + 2-Oxoglutarate <=> 2,3,4,5-Tetrahydrodipicolinate + L-Glutamate + H2O (R07613, EC 2.6.1.83). Catalysed by LL-diaminopimelate aminotransferase: Amuc_1185.
6) LL-2,6-Diaminoheptanedioate <=> meso-2,6-Diaminoheptanedioate (R02735, EC 5.1.1.7). Catalysed by diaminopimelate epimerase: Amuc_0044.
7) meso-2,6-Diaminoheptanedioate <=> L-Lysine. meso-2,6-Diaminoheptanedioate <=> L-Lysine + CO2 (R00451, EC 4.1.1.20). Catalysed by diaminopimelate decarboxylase: Amuc_0720.

[Reaction sequence 6]
1) GTP <=> Formamidopyrimidine nucleoside triphosphate. GTP + H2O <=> Formamidopyrimidine nucleoside triphosphate (R00428, EC 3.5.4.16). Catalysed by GTP cyclohydrolase IB: Amuc_0093.
2) Formamidopyrimidine nucleoside triphosphate <=> 2,5-Diaminopyrimidine nucleoside triphosphate. Formamidopyrimidine nucleoside triphosphate + H2O <=> 2,5-Diaminopyrimidine nucleoside triphosphate + Formate (R05046, EC 3.5.4.16). Catalysed by GTP cyclohydrolase IB: Amuc_0093.
3) 2,5-Diaminopyrimidine nucleoside triphosphate <=> 2,5-Diamino-6-(5'-triphosphoryl-3',4'-trihydroxy-2'-oxopentyl)-amino-4-oxopyrimidine (R05048, EC 3.5.4.16). Catalysed by GTP cyclohydrolase IB: Amuc_0093.
4) 2,5-Diamino-6-(5'-triphosphoryl-3',4'-trihydroxy-2'-oxopentyl)-amino-4-oxopyrimidine <=> 7,8-Dihydroneopterin 3'-triphosphate. 7,8-Dihydroneopterin 3'-triphosphate + H2O <=> 2,5-Diamino-6-(5'-triphosphoryl-3',4'-trihydroxy-2'-oxopentyl)-amino-4-oxopyrimidine (R04639, EC 3.5.4.16). Catalysed by GTP cyclohydrolase IB: Amuc_0093.
5) 7,8-Dihydroneopterin 3'-triphosphate <=> 6-Carboxy-5,6,7,8-tetrahydropterin. 7,8-Dihydroneopterin 3'-triphosphate + H2O <=> 6-Carboxy-5,6,7,8-tetrahydropterin + Acetaldehyde + Triphosphate (R09959, EC 4.1.2.50). Catalysed by 6-pyruvoyltetrahydropterin/6-carboxytetrahydropterin synthase: Amuc_2146.
6) 6-Carboxy-5,6,7,8-tetrahydropterin <=> 7-Carboxy-7-carbaguanine. 6-Carboxy-5,6,7,8-tetrahydropterin <=> 7-Carboxy-7-carbaguanine + Ammonia (R10002, EC 4.3.99.3). Catalysed by 7-carboxy-7-deazaguanine synthase: Amuc_0707.
7) 7-Carboxy-7-carbaguanine <=> 7-Cyano-7-carbaguanine. 2 ATP + Ammonia + 7-Carboxy-7-carbaguanine <=> 2 AMP + 2 Diphosphate + 7-Cyano-7-carbaguanine (R09978, EC 6.3.4.20). Catalysed by 7-cyano-7-deazaguanine synthase: Amuc_1885.
8) 7-Cyano-7-carbaguanine <=> 7-Aminomethyl-7-carbaguanine. 7-Aminomethyl-7-carbaguanine + 2 NADP+ <=> 7-Cyano-7-carbaguanine + 2 NADPH + 2 H+ (R07605, EC 1.7.1.13). Catalysed by 7-cyano-7-deazaguanine reductase: Amuc_1886.

[Reaction sequence 7]
1) Chorismate <=> Anthranilate. Chorismate + Ammonia <=> Anthranilate + Pyruvate + H2O (R00985, EC 4.1.3.27). Catalysed by anthranilate synthase component I: Amuc_1531; anthranilate synthase component II: Amuc_1950; anthranilate synthase/phosphoribosyltransferase: Amuc_1532. Alternatively: Chorismate + L-Glutamine <=> Anthranilate + Pyruvate + L-Glutamate (R00986, EC 4.1.3.27). Catalysed by anthranilate synthase component I: Amuc_1531; anthranilate synthase component II: Amuc_1950; anthranilate synthase/phosphoribosyltransferase: Amuc_1532.
2) Anthranilate <=> N-(5-Phospho-D-ribosyl)anthranilate. N-(5-Phospho-D-ribosyl)anthranilate + Diphosphate <=> Anthranilate + 5-Phospho-alpha-D-ribose 1-diphosphate (R01073, EC 2.4.2.18). Catalysed by anthranilate synthase/phosphoribosyltransferase: Amuc_1532.
3) N-(5-Phospho-D-ribosyl)anthranilate <=> 1-(2-Carboxyphenylamino)-1-deoxy-D-ribulose 5-phosphate (R03509, EC 5.3.1.24). Catalysed by phosphoribosylanthranilate isomerase: Amuc_1534.
4) 1-(2-Carboxyphenylamino)-1-deoxy-D-ribulose 5-phosphate <=> Indoleglycerol phosphate. 1-(2-Carboxyphenylamino)-1-deoxy-D-ribulose 5-phosphate <=> Indoleglycerol phosphate + CO2 + H2O (R03508, EC 4.1.1.48). Catalysed by indole-3-glycerol phosphate synthase: Amuc_0552, Amuc_1533.
5) Indoleglycerol phosphate <=> L-Tryptophan. L-Serine + Indoleglycerol phosphate <=> L-Tryptophan + D-Glyceraldehyde 3-phosphate + H2O (R02722, EC 4.2.1.20). Catalysed by tryptophan synthase alpha chain: Amuc_1536; tryptophan synthase beta chain: Amuc_1535, Amuc_1700.

[Reaction sequence 8]
1) L-Glutamate <=> N-Acetyl-L-glutamate. Acetyl-CoA + L-Glutamate <=> CoA + N-Acetyl-L-glutamate (R00259, EC 2.3.1.1). Catalysed by glutamate N-acetyltransferase / amino-acid N-acetyltransferase: Amuc_1448; amino-acid N-acetyltransferase: Amuc_2178.
2) N-Acetyl-L-glutamate <=> N-Acetyl-L-glutamate 5-phosphate. ATP + N-Acetyl-L-glutamate <=> ADP + N-Acetyl-L-glutamate 5-phosphate (R02649, EC 2.7.2.8). Catalysed by acetylglutamate kinase: Amuc_1203.
3) N-Acetyl-L-glutamate 5-phosphate <=> N-Acetyl-L-glutamate 5-semialdehyde. N-Acetyl-L-glutamate 5-semialdehyde + Orthophosphate + NADP+ <=> N-Acetyl-L-glutamate 5-phosphate + NADPH + H+ (R03443, EC 1.2.1.38). Catalysed by N-acetyl-gamma-glutamyl-phosphate reductase: Amuc_1447.
4) N-Acetyl-L-glutamate 5-semialdehyde <=> N-Acetylornithine. N-Acetylornithine + 2-Oxoglutarate <=> N-Acetyl-L-glutamate 5-semialdehyde + L-Glutamate (R02283, EC 2.6.1.11). Catalysed by acetylornithine/N-succinyldiaminopimelate aminotransferase: Amuc_0872.
5) N-Acetylornithine <=> L-Ornithine. N-Acetylornithine + L-Glutamate <=> L-Ornithine + N-Acetyl-L-glutamate (R02282, EC 2.3.1.35). Catalysed by glutamate N-acetyltransferase / amino-acid N-acetyltransferase: Amuc_1448.

[Reaction sequence 9]
1) IMP <=> Xanthosine 5'-phosphate. IMP + NAD+ + H2O <=> Xanthosine 5'-phosphate + NADH + H+ (R01130, EC 1.1.1.205). Catalysed by IMP dehydrogenase: Amuc_0737.
2) Xanthosine 5'-phosphate <=> GMP. ATP + Xanthosine 5'-phosphate + Ammonia <=> AMP + Diphosphate + GMP (R01230, EC 6.3.5.2). Catalysed by GMP synthase (glutamine-hydrolysing): Amuc_0738, Amuc_1954. Alternatively: ATP + Xanthosine 5'-phosphate + L-Glutamine + H2O <=> AMP + Diphosphate + GMP + L-Glutamate (R01231, EC 6.3.5.2). Catalysed by GMP synthase (glutamine-hydrolysing): Amuc_0738, Amuc_1954.
3) GMP <=> GDP. ATP + GMP <=> ADP + GDP (R00332, EC 2.7.4.8). Catalysed by guanylate kinase: Amuc_1489.
4) GDP <=> GTP. ATP + GDP <=> ADP + GTP (R00330, EC 2.7.4.6). Catalysed by nucleoside-diphosphate kinase: Amuc_1580.

[Reaction sequence 10]
1) UMP <=> UDP. ATP + UMP <=> ADP + UDP (R00158, EC 2.7.4.22). Catalysed by uridylate kinase: Amuc_1319.
2) UDP <=> UTP. ATP + UDP <=> ADP + UTP (R00156, EC 2.7.4.6). Catalysed by nucleoside-diphosphate kinase: Amuc_1580.
3) UTP <=> CTP. ATP + UTP + Ammonia <=> ADP + Orthophosphate + CTP (R00571, EC 6.3.4.2). Catalysed by CTP synthase: Amuc_0170. Alternatively: ATP + UTP + L-Glutamine + H2O <=> ADP + Orthophosphate + CTP + L-Glutamate (R00573, EC 6.3.4.2). Catalysed by CTP synthase: Amuc_0170.
4) CTP <=> CDP. ATP + CDP <=> ADP + CTP (R00570, EC 2.7.4.6). Catalysed by nucleoside-diphosphate kinase: Amuc_1580.

[Reaction sequence 11]
1) Sedoheptulose 7-phosphate <=> D-glycero-beta-D-manno-Heptose 7-phosphate (R05645, EC 5.3.1.28). Catalysed by D-sedoheptulose 7-phosphate isomerase: Amuc_0414.
2) D-glycero-beta-D-manno-Heptose 7-phosphate <=> D-glycero-beta-D-manno-Heptose 1,7-bisphosphate. ATP + D-glycero-beta-D-manno-Heptose 7-phosphate <=> ADP + D-glycero-beta-D-manno-Heptose 1,7-bisphosphate (R05646, EC 2.7.1.167). Catalysed by D-beta-D-heptose 7-phosphate kinase / D-beta-D-heptose 1-phosphate adenosyltransferase: Amuc_0415.
3) D-glycero-beta-D-manno-Heptose 1,7-bisphosphate <=> D-glycero-beta-D-manno-Heptose 1-phosphate. D-glycero-beta-D-manno-Heptose 1,7-bisphosphate + H2O <=> D-glycero-beta-D-manno-Heptose 1-phosphate + Orthophosphate (R05647, EC 3.1.3.82). Catalysed by D-glycero-D-manno-heptose 1,7-bisphosphate phosphatase: Amuc_0413.
4) D-glycero-beta-D-manno-Heptose 1-phosphate <=> ADP-D-glycero-beta-D-manno-heptose. ATP + D-glycero-beta-D-manno-Heptose 1-phosphate <=> Diphosphate + ADP-D-glycero-beta-D-manno-heptose (R05644, EC 2.7.7.70). Catalysed by D-beta-D-heptose 7-phosphate kinase / D-beta-D-heptose 1-phosphate adenosyltransferase: Amuc_0415.
5) ADP-D-glycero-beta-D-manno-heptose <=> ADP-L-glycero-beta-D-manno-heptose (R05176, EC 5.1.3.20). Catalysed by ADP-L-glycero-D-manno-heptose 6-epimerase: Amuc_0756.

[Reaction sequence 12]
1) L-Aspartate <=> Iminoaspartate. L-Aspartate + Oxygen <=> Iminoaspartate + Hydrogen peroxide (R00481, EC 1.4.3.16). Catalysed by L-aspartate oxidase: Amuc_1079.
2) Iminoaspartate <=> Quinolinate. Quinolinate + 2 H2O + Orthophosphate <=> Iminoaspartate + Glycerone phosphate (R04292, EC 2.5.1.72). Catalysed by quinolinate synthase: Amuc_2150.
3) Quinolinate <=> Nicotinate D-ribonucleotide. Nicotinate D-ribonucleotide + Diphosphate + CO2 <=> Quinolinate + 5-Phospho-alpha-D-ribose 1-diphosphate (R03348, EC 2.4.2.19). Catalysed by nicotinate-nucleotide pyrophosphorylase (carboxylating): Amuc_1263.
4) Nicotinate D-ribonucleotide <=> Deamino-NAD+. ATP + Nicotinate D-ribonucleotide <=> Diphosphate + Deamino-NAD+ (R03005, EC 2.7.7.18). Catalysed by nicotinate-nucleotide adenylyltransferase: Amuc_0390.
5) Deamino-NAD+ <=> NAD+. ATP + Deamino-NAD+ + L-Glutamine + H2O <=> AMP + Diphosphate + NAD+ + L-Glutamate (R00257, EC 6.3.5.1). Catalysed by NAD+ synthase (glutamine-hydrolysing): Amuc_0158, Amuc_0620.

[Reaction sequence 13]
1) L-Valine <=> 3-Methyl-2-oxobutanoic acid. Reaction R01214 (Amuc_0723), as in step 5 of reaction sequence 3.
2) 3-Methyl-2-oxobutanoic acid <=> 2-Dehydropantoate. 5,10-Methylenetetrahydrofolate + 3-Methyl-2-oxobutanoic acid + H2O <=> Tetrahydrofolate + 2-Dehydropantoate (R01226, EC 2.1.2.11). Catalysed by 3-methyl-2-oxobutanoate hydroxymethyltransferase: Amuc_0255.
3) 2-Dehydropantoate <=> (R)-Pantoate. (R)-Pantoate + NADP+ <=> 2-Dehydropantoate + NADPH + H+ (R02472, EC 1.1.1.169). Catalysed by 2-dehydropantoate 2-reductase: Amuc_1859.
4) New starting compound: L-Aspartate <=> beta-Alanine. L-Aspartate <=> beta-Alanine + CO2 (R00489, EC 4.1.1.11, 4.1.1.15). Catalysed by aspartate 1-decarboxylase: Amuc_0747; glutamate decarboxylase: Amuc_0372.
5) (R)-Pantoate + beta-Alanine <=> Pantothenate. ATP + (R)-Pantoate + beta-Alanine <=> AMP + Diphosphate + Pantothenate (R02473, EC 6.3.2.1). Catalysed by pantoate--beta-alanine ligase: Amuc_0404.

[Reaction sequence 14]
1) Pimeloyl-[acyl-carrier protein] <=> 8-Amino-7-oxononanoate. Pimeloyl-[acyl-carrier protein] + L-Alanine <=> 8-Amino-7-oxononanoate + Acyl-carrier protein + CO2 (R10124, EC 2.3.1.47). Catalysed by 8-amino-7-oxononanoate synthase: Amuc_1393.
2) New starting compound: Pimeloyl-CoA <=> 8-Amino-7-oxononanoate. Pimeloyl-CoA + L-Alanine <=> 8-Amino-7-oxononanoate + CoA + CO2 (R03210, EC 2.3.1.47). Catalysed by 8-amino-7-oxononanoate synthase: Amuc_1393.
3) 8-Amino-7-oxononanoate <=> 7,8-Diaminononanoate. S-Adenosyl-L-methionine + 8-Amino-7-oxononanoate <=> S-Adenosyl-4-methylthio-2-oxobutanoate + 7,8-Diaminononanoate (R03231, EC 2.6.1.62). Catalysed by adenosylmethionine---8-amino-7-oxononanoate aminotransferase: Amuc_0493.
4) 7,8-Diaminononanoate <=> Dethiobiotin. ATP + 7,8-Diaminononanoate + CO2 <=> ADP + Orthophosphate + Dethiobiotin (R03182, EC 6.3.3.3). Catalysed by dethiobiotin synthetase: Amuc_0398.
5) Dethiobiotin <=> Biotin. Dethiobiotin + Sulfur donor + 2 S-Adenosyl-L-methionine + 2 e- + 2 H+ <=> Biotin + 2 L-Methionine + 2 5'-Deoxyadenosine (R01078, EC 2.8.1.6). Catalysed by biotin synthase: Amuc_0492.

[Reaction sequence 15]
1) IMP <=> N6-(1,2-Dicarboxyethyl)-AMP. GTP + IMP + L-Aspartate <=> GDP + Orthophosphate + N6-(1,2-Dicarboxyethyl)-AMP (R01135, EC 6.3.4.4). Catalysed by adenylosuccinate synthase: Amuc_2125.
2) N6-(1,2-Dicarboxyethyl)-AMP <=> AMP. N6-(1,2-Dicarboxyethyl)-AMP <=> Fumarate + AMP (R01083, EC 4.3.2.2). Catalysed by adenylosuccinate lyase: Amuc_1941.
3) AMP <=> ADP. ATP + AMP <=> 2 ADP (R00127, EC 2.7.4.3). Catalysed by adenylate kinase: Amuc_0934.
4) ADP <=> ATP. ATP + NDP <=> ADP + Nucleoside triphosphate (R00331, EC 2.7.4.6). Catalysed by nucleoside-diphosphate kinase: Amuc_1580.

[Reaction sequence 16]
1) Tetrahydrofolate <=> 5,10-Methylenetetrahydrofolate. 5,10-Methylenetetrahydrofolate + Glycine + H2O <=> Tetrahydrofolate + L-Serine (R00945, EC 2.1.2.1). Catalysed by glycine hydroxymethyltransferase: Amuc_1630.
2) 5,10-Methylenetetrahydrofolate <=> 5,10-Methenyltetrahydrofolate. 5,10-Methylenetetrahydrofolate + NADP+ <=> 5,10-Methenyltetrahydrofolate + NADPH (R01220, EC 1.5.1.5). Catalysed by methylenetetrahydrofolate dehydrogenase (NADP+) / methenyltetrahydrofolate cyclohydrolase: Amuc_1641.
3) 5,10-Methenyltetrahydrofolate <=> 10-Formyltetrahydrofolate. 5,10-Methenyltetrahydrofolate + H2O <=> 10-Formyltetrahydrofolate + H+ (R01655, EC 3.5.4.9). Catalysed by methylenetetrahydrofolate dehydrogenase (NADP+) / methenyltetrahydrofolate cyclohydrolase: Amuc_1641.
4) 10-Formyltetrahydrofolate <=> Tetrahydrofolate. Tetrahydrofolate + Formate + ATP <=> ADP + Orthophosphate + 10-Formyltetrahydrofolate (R00943, EC 6.3.4.3). Catalysed by formate--tetrahydrofolate ligase: Amuc_1860.

[Reaction sequence 17]
1) Sulfate <=> Adenylyl sulfate. ATP + Sulfate <=> Diphosphate + Adenylyl sulfate (R00529, EC 2.7.7.4). Catalysed by bifunctional enzyme CysN/CysC: Amuc_1298; sulfate adenylyltransferase subunit 2: Amuc_1299.

Name of this pathway: Metabolic pathways - Akkermansia muciniphila
KEGG pathway amu01100
Class: Pathway map
